BiGGr 1045010_61: Glycerophospholipid metabolism
Organism: Escherichia coli O157 (genome 1045010.61)
39 reactions and 11 genes.
The model file names no subsystems; reactions are grouped by the subsystem or pathway that their identifiers have in BiGG, VMH, KEGG or MetaCyc, so a group may be only a fragment of its pathway.

1. Glycerophosphodiester phosphodiesterase (Glycerophosphocholine) (GPDDA1), EC 3.1.4.2, 3.1.4.46
   choline alfoscerate + H2O => choline + sn-glycerol 3-phosphate(2-) + hydron  (cytosol)
   Genes: LCJNCHEO_02441

2. CDP-diacylglycerol synthetase (n-C16:0) (DASYN160), EC 2.7.7.41
   CTP(4-) + hydron + 1,2-dihexadecanoyl-sn-glycerol-3-phosphate(2-) => CDP-dipalmitoyl-sn-glycerol(2-) + diphosphate(3-)  (cytosol)
   Genes: LCJNCHEO_01202

3. CDP-Diacylglycerol pyrophostatase (n-C16:0) (CDAPPA160), EC 3.6.1.26
   CDP-dipalmitoyl-sn-glycerol(2-) + H2O => cytidine 5'-monophosphate(2-) + 2 hydron + 1,2-dihexadecanoyl-sn-glycerol-3-phosphate(2-)  (cytosol)
   Genes: LCJNCHEO_01868

4. aldose reductase (acetol) (ALR4x)
   hydroxyacetone + hydron + NADH(2-) => (R)-propane-1,2-diol + NAD(1-)  (cytosol)
   Genes: LCJNCHEO_01835

5. Phosphatidate phosphatase (n-C16:0) (PAPA160), EC 3.1.3.4
   H2O + 1,2-dihexadecanoyl-sn-glycerol-3-phosphate(2-) => 1,2-dipalmitoyl-sn-glycerol + phosphate  (cytosol)
   Genes: LCJNCHEO_04951

6. diacylglycerol kinase (n-C16:0) (DAGK160), EC 2.7.1.107
   1,2-dipalmitoyl-sn-glycerol + ATP(4-) => ADP(3-) + hydron + 1,2-dihexadecanoyl-sn-glycerol-3-phosphate(2-)  (cytosol)
   Genes: LCJNCHEO_01728

7. Glycerophosphodiester phosphodiesterase (Glycerophosphoinositol) (GPDDA5), EC 3.1.4.44
   1-(sn-glycero-3-O-phosphonato)-1D-myo-inositol + H2O => sn-glycerol 3-phosphate(2-) + hydron + myo-inositol  (cytosol)
   Genes: LCJNCHEO_02441

8. Glycerophosphodiester phosphodiesterase (Glycerophosphocholine) (GPDDA1pp), EC 3.1.4.2, 3.1.4.46
   choline alfoscerate + H2O => choline + sn-glycerol 3-phosphate(2-) + hydron  (periplasm)
   Genes: LCJNCHEO_03657

9. Glycerophosphodiester phosphodiesterase (Glycerophosphoinositol) (GPDDA5pp), EC 3.1.4.44
   1-(sn-glycero-3-O-phosphonato)-1D-myo-inositol + H2O => sn-glycerol 3-phosphate(2-) + hydron + myo-inositol  (periplasm)
   Genes: LCJNCHEO_03657

10. Glycerophosphodiester phosphodiesterase (Glycerophosphoserine) (GPDDA3pp), EC 3.1.4.46
   sn-glycero-3-phosphoserine(1-) + H2O => sn-glycerol 3-phosphate(2-) + hydron + L-serine  (periplasm)
   Genes: LCJNCHEO_03657

11. Glycerophosphodiester phosphodiesterase (Glycerophosphoglycerol) (GPDDA4), EC 3.1.4.46
   sn-glycero-3-phosphoglycerol(1-) + H2O => sn-glycerol 3-phosphate(2-) + glycerol + hydron  (cytosol)
   Genes: LCJNCHEO_02441

12. Lysophospholipase L2 (2-acylglycerophosphoethanolamine, n-C14:0) (LPLIPAL2E140)
   PE(0:0/14:0) + H2O => glycerophosphatidylethanolamine + hydron + tetradecanoate  (cytosol)
   Genes: LCJNCHEO_01966

13. Glycerophosphodiester phosphodiesterase (Glycerophosphoethanolamine) (GPDDA2), EC 3.1.4.2, 3.1.4.46
   glycerophosphatidylethanolamine + H2O => ethanolaminium(1+) + sn-glycerol 3-phosphate(2-) + hydron  (cytosol)
   Genes: LCJNCHEO_02441

14. Phospholipase A1 (phosphatidylethanolamine, n-C16:0) (periplasm) (PLIPA1E160pp), EC 3.1.1.32
   H2O + 1,2-dihexadecanoyl-sn-glycero-3-phosphoethanolamine zwitterion => 2-hexadecanoyl-sn-glycero-3-phosphoethanolamine zwitterion + hydron + hexadecanoate  (periplasm)
   Genes: LCJNCHEO_01970

15. Lysophospholipase L2 (2-acylglycerophosphoethanolamine, n-C18:0) (LPLIPAL2E180), EC 3.1.1.5
   2-octadecanoyl-sn-glycero-3-phosphoethanolamine + H2O => glycerophosphatidylethanolamine + hydron + octadecanoate  (cytosol)
   Genes: LCJNCHEO_01966

16. 2-acyl-glycerophospho-ethanolamine acyltransferase (n-C18:0) (2AGPEAT180), EC 2.3.1.40
   2-octadecanoyl-sn-glycero-3-phosphoethanolamine + ATP(4-) + octadecanoate => adenosine 5'-monophosphate(2-) + 1,2-distearoylphosphatidylethanolamine zwitterion + diphosphate(3-)  (cytosol)
   Genes: LCJNCHEO_03055

17. Phospholipase A1 (phosphatidylethanolamine, n-C18:0) (periplasm) (PLIPA1E180pp), EC 3.1.1.32
   H2O + 1,2-distearoylphosphatidylethanolamine zwitterion => 2-octadecanoyl-sn-glycero-3-phosphoethanolamine + hydron + octadecanoate  (periplasm)
   Genes: LCJNCHEO_01970

18. Phosphatidate phosphatase (periplasmic, n-C14:0) (PAPA140pp)
   H2O + 1,2-dimyrsitoylphosphatidate(2-) => 1,2 ditetradecanoylglycerol + phosphate  (periplasm)
   Genes: LCJNCHEO_04951

19. Phosphatidate phosphatase (periplasmic, n-C16:0) (PAPA160pp), EC 3.1.3.4
   H2O + 1,2-dihexadecanoyl-sn-glycerol-3-phosphate(2-) => 1,2-dipalmitoyl-sn-glycerol + phosphate  (periplasm)
   Genes: LCJNCHEO_04951

20. Glycerophosphodiester phosphodiesterase (Glycerophosphoserine) (GPDDA3), EC 3.1.4.46
   sn-glycero-3-phosphoserine(1-) + H2O => sn-glycerol 3-phosphate(2-) + hydron + L-serine  (cytosol)
   Genes: LCJNCHEO_02441

21. Lysophospholipase L1 (2-acylglycerophosphoglycerol, n-C18:0) (periplasm) (LPLIPAL1G180pp)
   1-octadecanoyl-sn-glycero-3-phospho-(1'-sn-glycerol)(1-) + H2O => sn-glycero-3-phosphoglycerol(1-) + hydron + octadecanoate  (periplasm)
   Genes: LCJNCHEO_00822

22. Glycerophosphodiester phosphodiesterase (Glycerophosphoglycerol) (GPDDA4pp), EC 3.1.4.46
   sn-glycero-3-phosphoglycerol(1-) + H2O => sn-glycerol 3-phosphate(2-) + glycerol + hydron  (periplasm)
   Genes: LCJNCHEO_03657

23. Lysophospholipase L1 (2-acylglycerophosphoglycerol, n-C16:0) (periplasm) (LPLIPAL1G160pp)
   1-hexadecanoyl-sn-glycero-3-phospho-(1'-sn-glycerol)(1-) + H2O => sn-glycero-3-phosphoglycerol(1-) + hydron + hexadecanoate  (periplasm)
   Genes: LCJNCHEO_00822

24. Phospholipase A2 (phosphatidylethanolamine, n-C16:0) (periplasm) (PLIPA2E160pp)
   H2O + 1,2-dihexadecanoyl-sn-glycero-3-phosphoethanolamine zwitterion => 1-hexadecanoyl-sn-glycero-3-phosphoethanolamine zwitterion + hydron + hexadecanoate  (periplasm)
   Genes: LCJNCHEO_01970

25. Lysophospholipase L1 (2-acylglycerophosphoethanolamine, n-C16:0) (periplasm) (LPLIPAL1E160pp)
   1-hexadecanoyl-sn-glycero-3-phosphoethanolamine zwitterion + H2O => glycerophosphatidylethanolamine + hydron + hexadecanoate  (periplasm)
   Genes: LCJNCHEO_00822

26. Glycerophosphodiester phosphodiesterase (Glycerophosphoethanolamine) (GPDDA2pp), EC 3.1.4.2, 3.1.4.46
   glycerophosphatidylethanolamine + H2O => ethanolaminium(1+) + sn-glycerol 3-phosphate(2-) + hydron  (periplasm)
   Genes: LCJNCHEO_03657

27. Lysophospholipase L1 (2-acylglycerophosphotidate, n-C18:0) (periplasm) (LPLIPAL1A180pp), EC 3.1.1.5
   1-stearoyl-sn-glycero-3-phosphate(2-) + H2O => sn-glycerol 3-phosphate(2-) + hydron + octadecanoate  (periplasm)
   Genes: LCJNCHEO_00822

28. Lysophospholipase L1 (2-acylglycerophosphoethanolamine, n-C14:0) (periplasm) (LPLIPAL1E140pp)
   1-myristoyl-sn-glycero-3-phosphoethanolamine zwitterion + H2O => glycerophosphatidylethanolamine + hydron + tetradecanoate  (periplasm)
   Genes: LCJNCHEO_00822

29. Lysophospholipase L1 (2-acylglycerophosphoglycerol, n-C14:0) (periplasm) (LPLIPAL1G140pp)
   1-tetradecanoyl-sn-glycero-3-phospho-(1'-sn-glycerol)(1-) + H2O => sn-glycero-3-phosphoglycerol(1-) + hydron + tetradecanoate  (periplasm)
   Genes: LCJNCHEO_00822

30. Lysophospholipase L2 (2-acylglycerophosphoethanolamine, n-C16:0) (LPLIPAL2E160), EC 3.1.1.5
   2-hexadecanoyl-sn-glycero-3-phosphoethanolamine zwitterion + H2O => glycerophosphatidylethanolamine + hydron + hexadecanoate  (cytosol)
   Genes: LCJNCHEO_01966

31. 2-acyl-glycerophospho-ethanolamine acyltransferase (n-C16:0) (2AGPEAT160), EC 2.3.1.40
   2-hexadecanoyl-sn-glycero-3-phosphoethanolamine zwitterion + ATP(4-) + hexadecanoate => adenosine 5'-monophosphate(2-) + 1,2-dihexadecanoyl-sn-glycero-3-phosphoethanolamine zwitterion + diphosphate(3-)  (cytosol)
   Genes: LCJNCHEO_03055

32. Phospholipase A2 (phosphatidate, n-C16:0) (periplasm) (PLIPA2A160pp), EC 3.1.1.4
   H2O + 1,2-dihexadecanoyl-sn-glycerol-3-phosphate(2-) => 1-palmitoyl-sn-glycerol 3-phosphate(2-) + hydron + hexadecanoate  (periplasm)
   Genes: LCJNCHEO_01970

33. Lysophospholipase L1 (2-acylglycerophosphotidate, n-C16:0) (periplasm) (LPLIPAL1A160pp), EC 3.1.1.5
   1-palmitoyl-sn-glycerol 3-phosphate(2-) + H2O => sn-glycerol 3-phosphate(2-) + hydron + hexadecanoate  (periplasm)
   Genes: LCJNCHEO_00822

34. Lysophospholipase L1 (2-acylglycerophosphotidate, n-C12:0) (periplasm) (LPLIPAL1A120pp), EC 3.1.1.5
   1-lauroyl-sn-glycerol 3-phosphate(2-) + H2O => dodecanoate + sn-glycerol 3-phosphate(2-) + hydron  (periplasm)
   Genes: LCJNCHEO_00822

35. Lysophospholipase L1 (2-acylglycerophosphoethanolamine, n-C12:0) (periplasm) (LPLIPAL1E120pp)
   PE(12:0/0:0) + H2O => dodecanoate + glycerophosphatidylethanolamine + hydron  (periplasm)
   Genes: LCJNCHEO_00822

36. Phospholipase A2 (phosphatidylethanolamine, n-C18:0) (periplasm) (PLIPA2E180pp)
   H2O + 1,2-distearoylphosphatidylethanolamine zwitterion => 1-stearoyl-sn-glycero-3-phosphoethanolamine + hydron + octadecanoate  (periplasm)
   Genes: LCJNCHEO_01970

37. Lysophospholipase L1 (2-acylglycerophosphoethanolamine, n-C18:0) (periplasm) (LPLIPAL1E180pp)
   1-stearoyl-sn-glycero-3-phosphoethanolamine + H2O => glycerophosphatidylethanolamine + hydron + octadecanoate  (periplasm)
   Genes: LCJNCHEO_00822

38. diacylglycerol kinase (n-C14:0) (DAGK140)
   1,2 ditetradecanoylglycerol + ATP(4-) => ADP(3-) + hydron + 1,2-dimyrsitoylphosphatidate(2-)  (cytosol)
   Genes: LCJNCHEO_01728

39. Phosphatidate phosphatase (n-C14:0) (PAPA140)
   H2O + 1,2-dimyrsitoylphosphatidate(2-) => 1,2 ditetradecanoylglycerol + phosphate  (cytosol)
   Genes: LCJNCHEO_04951

Genes: LCJNCHEO_02441, LCJNCHEO_03657, LCJNCHEO_01966, LCJNCHEO_01970, LCJNCHEO_03055, LCJNCHEO_01202, LCJNCHEO_04951, LCJNCHEO_01868, LCJNCHEO_01835, LCJNCHEO_00822, LCJNCHEO_01728